AGORA 1.03 Lactobacillus rhamnosus LMS2-1: Squalene and cholesterol synthesis
Organism: Lactobacillus rhamnosus LMS2-1
5 reactions and 5 genes.

reaction | equation | compartment | EC | gene rule | PMID
Hydroxymethylglutaryl CoA synthase | CoA + H+ + Hydroxymethylglutaryl-CoA <=> Acetoacetyl-CoA + Acetyl-CoA + H2O | cytosol | 2.3.3.10 | 525361.3.peg.778 | -
Mevalonate Kinase (ATP) Cytosol | ATP + (R)-mevalonate => (R)-5-phosphonatomevalonate(3-) + ADP + H+ | cytosol | - | 525361.3.peg.446 | -
Phosphomevalonate Kinase, Cytosol | (R)-5-phosphonatomevalonate(3-) + ATP => (R)-5-Diphosphomevalonate + ADP | cytosol | - | 525361.3.peg.63 | -
Diphosphomevalonate Decarboxylase, Cytosol | (R)-5-Diphosphomevalonate + ATP => ADP + CO2 + Isopentenyl diphosphate + phosphate | cytosol | - | 525361.3.peg.447 | -
Isopentenyl-Diphosphate D-Isomerase | Isopentenyl diphosphate <=> Dimethylallyl diphosphate | cytosol | 5.3.3.2 | 525361.3.peg.448 | -